Biotin metabolism in Salmonella enterica subsp enterica serovar Agona str 71 E 05
Subsystem of AGORA2 Salmonella enterica subsp enterica serovar Agona str 71 E 05, a genome-scale metabolic model of Salmonella enterica subsp enterica serovar Agona str 71 E 05, version 2.01. It holds 19 reactions and 13 genes.

- L-alanine + proton + Pimeloyl-CoA ⇌ 8-Amino-7-oxononanoate + Carbon dioxide + Coenzyme A in the cytosol. 8-amino-7-oxononanoate synthase (EC 2.3.1.47), no gene assigned.
- 8-Amino-7-oxononanoate + S-Adenosyl-L-methionine ⇌ S-Adenosyl-4-methylthio-2-oxobutanoate + 7,8-Diaminononanoate in the cytosol. adenosylmethionine-8-amino-7-oxononanoate transaminase (EC 2.6.1.62), encoded by 1265635.3.4135.peg.
- ATP + Carbon dioxide + 7,8-Diaminononanoate → ADP + Dethiobiotin + 3 proton + hydrogenphosphate in the cytosol. dethiobiotin synthase (EC 6.3.3.3), encoded by 1265635.3.1115.peg or 1265635.3.4131.peg.
- S-Adenosyl-L-methionine + Dethiobiotin + Sulfur → Biotin + 5-Deoxyadenosine + proton + L-methionine in the cytosol. Biotin synthase (EC 2.8.1.6), encoded by 1265635.3.4134.peg.
- Biotin amide + Water ⇌ Biotin + Ammonium in the cytosol. Biotin-amide amidohydrolase, encoded by WP_000800208.1 or SA71_RS18415.
- d-biotin d-sulfoxide + proton + Nicotinamide adenine dinucleotide - reduced → Biotin + Water + Nicotinamide adenine dinucleotide in the cytosol. Biotin sulfoxide reductase (EC 1.-.-.-), encoded by SA71_RS08005 or WP_000148467.1.
- d-biotin d-sulfoxide + proton + Nicotinamide adenine dinucleotide phosphate - reduced → Biotin + Water + Nicotinamide adenine dinucleotide phosphate in the cytosol. Biotin sulfoxide reductase (EC 1.-.-.-), encoded by SA71_RS08005 or WP_000148467.1.
- Holocarboxylase (biotin covalent bound to Lys residue of apoC) + ATP + Bicarbonate → ADP + Carboxybiotin-carboxyl-carrier protein + proton + hydrogenphosphate in the cytosol. biotin-carboxyl-carrier-protein:carbon-dioxide ligase (ADP-forming), encoded by (SA71_RS11830 and SA71_RS18335 and SA71_RS11825 and unknown gene) or WP_000815602.1.
- Biocytin + Water → Biotin + L-lysine in the cytosol. Biotinidase (Biotin) (EC 3.5.1.12), encoded by SA71_RS18415 or WP_000800208.1.
- S-Adenosyl-L-methionine + Malonyl-CoA → S-Adenosyl-L-homocysteine + Malonyl-CoA methyl ester in the cytosol. Malonyl-CoA methyltransferase BioC (EC 2.1.1.197), no gene assigned.
- proton + Malonyl-[acyl-carrier protein] + Malonyl-CoA methyl ester → 3-ketoglutaryl-ACP methyl ester + Carbon dioxide + Coenzyme A in the cytosol. Malonyl-CoA condensation catalyzed by FabH, no gene assigned.
- 3-ketoglutaryl-ACP methyl ester + proton + Nicotinamide adenine dinucleotide phosphate - reduced → 3-hydroxyglutaryl-ACP methyl ester + Nicotinamide adenine dinucleotide phosphate in the cytosol. 3-ketoacyl-ACP-reductase (FabG), no gene assigned.
- 3-hydroxyglutaryl-ACP methyl ester → Enoylglutaryl-ACP methyl ester + Water in the cytosol. 3-hydroxyacyl-ACP-dehydratase (FabZ), no gene assigned.
- Enoylglutaryl-ACP methyl ester + proton + Nicotinamide adenine dinucleotide phosphate - reduced → Glutaryl-ACP methyl ester + Nicotinamide adenine dinucleotide phosphate in the cytosol. Enoyl-ACP-reductase (FabI), no gene assigned.
- Glutaryl-ACP methyl ester + proton + Malonyl-[acyl-carrier protein] → 3-ketopimeloyl-ACP methyl ester + acyl carrier protein + Carbon dioxide in the cytosol. Glutaryl-ACP condensation catalyzed by FabB or FabF, no gene assigned.
- 3-ketopimeloyl-ACP methyl ester + proton + Nicotinamide adenine dinucleotide phosphate - reduced → 3-hydroxypimeloyl-ACP methyl ester + Nicotinamide adenine dinucleotide phosphate in the cytosol. 3-ketoacyl-ACP-reductase (FabG), no gene assigned.
- 3-hydroxypimeloyl-ACP methyl ester → Enoylpimeloyl-ACP methyl ester + Water in the cytosol. 3-hydroxyacyl-ACP-dehydratase (FabZ), no gene assigned.
- Enoylpimeloyl-ACP methyl ester + proton + Nicotinamide adenine dinucleotide phosphate - reduced → Nicotinamide adenine dinucleotide phosphate + Pimeloyl-ACP methyl ester in the cytosol. Enoyl-ACP-reductase (FabI), no gene assigned.
- Water + Pimeloyl-ACP methyl ester → proton + methanol + Pimeloyl-ACP in the cytosol. Cleavage of ester from pimeloyl-ACP methyl ester (BioH) (EC 3.1.1.85), encoded by 1265635.3.1784_4.peg.

Genes: 1265635.3.4135.peg, WP_000800208.1, SA71_RS18415, SA71_RS08005, WP_000148467.1, SA71_RS11830, SA71_RS18335, SA71_RS11825, WP_000815602.1, 1265635.3.4134.peg, 1265635.3.1115.peg, 1265635.3.4131.peg, 1265635.3.1784_4.peg